Exchange/demand reactions in Homo sapiens
Subsystem of model_modified (SysBioChalmers/EnzymeConstrained_humanModels), a genome-scale metabolic model of Homo sapiens. It holds 833 reactions and 11 genes.

1. Serpin Peptidase Inhibitor, Clade A (Alpha-1 Antiproteinase, Antitrypsin), Member 1 Protein Assembly
   26 alanine + 7 arginine + 19 asparagine + 24 aspartate + 1672 ATP + 3 cysteine + 32 glutamate + 18 glutamine + 24 glycine + 1672 H2O + 13 histidine + 20 isoleucine + 51 leucine + 34 lysine + 10 methionine + 27 phenylalanine + 19 proline + 25 serine + 30 threonine + 3 tryptophan + 6 tyrosine + 27 valine => 1254 ADP + 418 AMP + antitrypsin + 1254 Pi + 418 PPi  (cytosol)
   Genes: SERPINA1
   Evidence: PMID 10049700, 10574970, 11389679, 11557028, 11564694, 12824232, 12930836, 14574404, 16288981, 911815

2. NADH Dehydrogenase (Ubiquinone) 1, AlphaBeta Subcomplex, 1 Protein Assembly
   11 alanine + 9 arginine + asparagine + 8 aspartate + 496 ATP + 2 cysteine + 5 glutamate + 7 glutamine + 6 glycine + 496 H2O + histidine + 4 isoleucine + 20 leucine + 4 lysine + 5 methionine + 3 phenylalanine + 9 proline + 8 serine + 6 threonine + 4 tyrosine + 11 valine => 372 ADP + 124 AMP + apo-[ACP] + 372 Pi + 124 PPi  (cytosol)
   Genes: NDUFAB1
   Evidence: PMID 10049700, 10574970, 11389679, 11557028, 11564694, 12824232, 12930836, 14574404, 16288981, 911815

3. Acp Protein Assembly
   3 alanine + arginine + asparagine + 13 aspartate + 348 ATP + cysteine + 9 glutamate + 3 glutamine + 3 glycine + 348 H2O + histidine + 8 isoleucine + 10 leucine + 7 lysine + 5 methionine + 3 phenylalanine + 5 proline + 3 serine + threonine + 4 tyrosine + 6 valine => 261 ADP + 87 AMP + mitoApo-[ACP] + 261 Pi + 87 PPi  (mitochondria)
   Genes: NDUFAB1
   Evidence: PMID 10049700, 10574970, 11389679, 11557028, 11564694, 12824232, 12930836, 14574404, 16288981, 911815

4. Apo-Cib Protein Assembly
   5 alanine + 4 arginine + asparagine + 4 aspartate + 332 ATP + 8 glutamate + 3 glutamine + 3 glycine + 332 H2O + 4 isoleucine + 12 leucine + 9 lysine + 2 methionine + 4 phenylalanine + 4 proline + 9 serine + 3 threonine + tryptophan + 7 valine => 249 ADP + 83 AMP + apoC1 + 249 Pi + 83 PPi  (cytosol)
   Genes: APOC1
   Evidence: PMID 10049700, 10574970, 11389679, 11557028, 11564694, 12824232, 12930836, 14574404, 16288981, 911815

5. Apo-E Protein Assembly, EC 4.1.3.6
   39 alanine + 34 arginine + asparagine + 11 aspartate + 1268 ATP + 2 cysteine + 40 glutamate + 32 glutamine + 18 glycine + 1268 H2O + 2 histidine + 2 isoleucine + 41 leucine + 13 lysine + 8 methionine + 4 phenylalanine + 8 proline + 14 serine + 12 threonine + 8 tryptophan + 4 tyrosine + 24 valine => 951 ADP + 317 AMP + apoE + 951 Pi + 317 PPi  (cytosol)
   Genes: APOE
   Evidence: PMID 11741334

6. Adf Protein Assembly, EC 3.1.1.13
   8 alanine + 3 asparagine + 7 aspartate + 420 ATP + 5 cysteine + 10 glutamate + 5 glutamine + 5 glycine + 420 H2O + histidine + 4 isoleucine + 6 leucine + 12 lysine + 3 methionine + 9 phenylalanine + 3 proline + 7 serine + 4 threonine + tryptophan + tyrosine + 11 valine => 315 ADP + 105 AMP + 315 Pi + 105 PPi + thioredoxin  (cytosol)
   Genes: TXN
   Evidence: PMID 14702039, 15164053, 16097034, 1874447, 1998498, 2176490, 2785919, 3170595

7. Mtrx Protein Assembly, EC 3.1.1.13
   11 alanine + 9 arginine + 4 asparagine + 12 aspartate + 664 ATP + 3 cysteine + 6 glutamate + 10 glutamine + 10 glycine + 664 H2O + 3 histidine + 9 isoleucine + 15 leucine + 11 lysine + 4 methionine + 6 phenylalanine + 12 proline + 8 serine + 12 threonine + 2 tryptophan + 2 tyrosine + 17 valine => 498 ADP + 166 AMP + 498 Pi + 166 PPi + thioredoxin  (cytosol)
   Genes: TXN2
   Evidence: PMID 10591208, 12032145, 12080052, 15461802, 15489334, 16195549

8. Glycogenin Protein Assembly
   22 alanine + 12 arginine + 12 asparagine + 26 aspartate + 1400 ATP + 6 cysteine + 15 glutamate + 14 glutamine + 18 glycine + 1400 H2O + 9 histidine + 12 isoleucine + 39 leucine + 18 lysine + 8 methionine + 20 phenylalanine + 15 proline + 31 serine + 25 threonine + 7 tryptophan + 13 tyrosine + 28 valine => 1050 ADP + 350 AMP + glycogenin + 1050 Pi + 350 PPi  (cytosol)
   Genes: GYG2 or GYG1
   Evidence: PMID 10395894, 10721716, 15489334, 8602861, 8661012

9. Alkaline Ceramidase 1 (Acer1) Or Alkaline Ceramidase 3 (Acer3)
   H2O + dihydroceramide pool => sphinganine + R Total  (endoplasmic reticulum)
   Genes: ACER3

10. Alkaline Ceramidase 2 (Acer2) Or Alkaline Ceramidase 3 (Acer3)
   ceramide pool + H2O => sphingosine + R Total  (Golgi apparatus)
   Genes: ACER3 or ACER2

11. Albumin Protein Assembly
   63 alanine + 27 arginine + 17 asparagine + 36 aspartate + 2436 ATP + 35 cysteine + 62 glutamate + 20 glutamine + 13 glycine + 2436 H2O + 16 histidine + 9 isoleucine + 64 leucine + 60 lysine + 7 methionine + 35 phenylalanine + 24 proline + 28 serine + 29 threonine + 2 tryptophan + 19 tyrosine + 43 valine => 1827 ADP + 609 AMP + 1827 Pi + 609 PPi + albumin  (cytosol)
   Genes: ALB
   Evidence: PMID 10049700, 10574970, 11389679, 11557028, 11564694, 12824232, 12930836, 14574404, 16288981, 911815

Boundary reactions, extracellular, both ways: benzo[a]pyrene; naphthalene; trichloroethene; bromobenzene; 7,12-dimethylbenz[a]anthracene; 4-(n-nitrosomethylamino)-1-(3-pyridyl)-1-butanone; 1-nitronaphthalene; 1,1-dichloroethylene; 1,2-dibromoethane; chylomicron; propanoate; butyrate; valeric acid; hexanoic acid; heptylic acid; octanoic acid; nonanoic acid; decanoic acid; undecylic acid; NEFA blood pool in; glucose; linoleate; linolenate; histidine; isoleucine; leucine; lysine; methionine; phenylalanine; threonine; tryptophan; valine; H2O; O2; VLDL; chylomicron remnant; VLDL remnant; LDL remnant; CO2; alanine; asparagine; glutamine; tyrosine; cysteine; arginine; glycine; proline; serine; aspartate; glutamate; Pi; NH3; sulfate; urate; Fe2+; Na+; HCO3-; H+; zinc; K+; Ca2+; choline; ethanolamine; glycerol; acetate; ornithine; 4-aminobutyrate; dopamine; noradrenaline; 5-hydroxy-L-tryptophan; adrenaline; Fe3+; D-aspartate; D-alanine; ethanol; 5-formyl-THF; PNP; 1-methylnicotinamide; thiamin-P; thiamin-PPP; heme; biotin; biocytin; heparan sulfate proteoglycan; keratan sulfate I; keratan sulfate I, degradation product 1; keratan sulfate II (core 2-linked); keratan sulfate II (core 4-linked); chondroitin sulfate A (GalNAc4S-GlcA) proteoglycan; chondroitin sulfate B - dermatan sulfate (IdoA2S-GalNAc4S) proteoglycan; chondroitin sulfate C (GalNAc6S-GlcA) proteoglycan; chondroitin sulfate D (GlcNAc6S-GlcA2S) proteoglycan; chondroitin sulfate E (GalNAc4,6diS-GlcA) proteoglycan; hyaluronate; hyaluronan biosynthesis, precursor 1; de-Fuc form of PA6; PA6; n2m2nmasn; estradiol-17beta 3-glucuronide; acetoacetate; pyruvate; (R)-3-hydroxybutanoate; L-lactate; D-lactate; mannose; fructose; galactose; ADP-ribose; riboflavin; pantothenate; folate; chloride; alpha-tocopherol; alpha-tocotrienol; gamma-tocopherol; gamma-tocotrienol; ITP; dITP; ascorbate; thiamin; hydrogen-cyanide; homoserine; oxalate; chitin-component; lipoic acid; glucosamine; selenate; 2-acetyl-1-alkyl-sn-glycero-3-phosphocholine; citrulline; D-xylose; glycophosphatidylinositol-(GPI)-anchored-protein-precursor; 10-formyl-THF; 10-formyl-THF-glu(5); 10-formyl-THF-glu(6); 10-formyl-THF-glu(7); 2-hydroxybutyrate; 3,4-dihydroxyphenylethyleneglycol; L-dopa; cGMP; 5alpha-dihydrotestosterone-glucuronide; pentaglutamyl-folate(DHF); 5-methyl-THF; pentaglutamyl-folate(THF); hexaglutamyl-folate(DHF); hexaglutamyl-folate(THF); heptaglutamyl-folate(DHF); heptaglutamyl-folate(THF); acetone; acetylcholine; adenine.

Boundary reactions, extracellular, both ways: adenosine; ADP; ADP-ribose-2-phosphate; etiocholan-3alpha-ol-17-one 3-glucuronide; 1-alkyl-2-lysoglycerol-3-phosphocholine; AKG; beta-alanine; AMP; androsterone-glucuronide; 20alpha-hydroxy-4-pregnen-3-one; aquacob(III)alamin; L-arabinose; bilirubin-bisglucuronoside; bilirubin-monoglucuronoside; cAMP; cys-gly; cholate; glycocholate; taurocholate; glycochenodeoxycholate; taurochenodeoxycholate; cholesterol; citrate; CMP; creatine; cytosine; L-carnitine; cytidine; deoxycytidine; deoxyadenosine; deoxyguanosine; dehydroascorbic acid; dihydrofolate; digalactosylceramidesulfate; deoxyinosine; deoxyuridine; aflatoxin B1-exo-8,9-epoxide; 16-glucuronide-estriol; estrone-glucuronide; estrone 3-sulfate; formate; 6-deoxy-L-galactose; (5-L-glutamyl)-L-amino acid; GDP; GMP; GQ1b; guanosine; GSSG; GSH; GTP; guanine; H2O2; hypoxanthine; IDP; IMP; inositol; inosine; cystine; leukotriene C4; LTD4; maltose; maltotriose; methanol; NAD+; NADP+; nicotinamide; O2-; hydroxide; progesterone; D-proline; prostaglandin E1; prostaglandin E2; prostaglandin F2alpha; pyridoxamine; retinoate; sphingosine-1-phosphate; serotonin; sucrose; taurine; THF; thymine; thymidine; thyroxine; trehalose; triiodothyronine; testosterone glucuronide; UDP; UMP; uracil; urea; uridine; UTP; vitamin D2; 16-hydroxyhexadecanoic acid; galactosylglycerol; maltodecaose; XTP; etiocholanolone; ADP-glucose; ADP-mannose; D-ribulose; hyodeoxycholate; 4-nitrophenyl-phosphate; 5-L-gamma-glutamyl; D-glucitol; coproporphyrin III; spermine; adrenic acid; eicosanoate; arachidonate; ATP; DPA; DHA; 1,2-diacylglycerol-LD-TAG pool; (4Z,7Z,10Z,13Z,16Z)-DPA; dihomo-gamma-linolenate; omega-3-arachidonic acid; elaidate; glycogenin G4G7; Glycogen, Structure 4 (Glycogenin-1,6-{2[1,4-Glc], [1,4-Glc]}); palmitate; palmitolate; cerotic acid; histamine; margaric acid; lignocerate; (6Z,9Z)-octadecadienoic acid; gamma-linolenate; 2-lysolecithin pool; 1-acylglycerol-3P-LD-TG1 pool; nervonic acid; stearate; oleate; PC-LD pool; PE-LD pool; PG-CL pool; Phytanate; PS-LD pool; pentadecylic acid; R Total; R Total 2 Position; R Total 3 Position; stearidonic acid; TAG-VLDL pool; (6Z,9Z,12Z,15Z,18Z,21Z)-THA; (9Z,12Z,15Z,18Z,21Z)-TPA; (6Z,9Z,12Z,15Z,18Z)-TPA; (9Z,12Z,15Z,18Z)-TTA; EPA; myristic acid.

Boundary reactions, extracellular, both ways: cis-vaccenic acid; cholesterol-ester pool; cholest-5-ene-3beta,7alpha,24(S)-triol; cholest-5-ene-3beta,7alpha,27-triol; CTP; dGMP; dGTP; glycerone; DHAP; dTMP; dTTP; FAD; glucose-1-phosphate; gamma-glutamyl-beta-cyanoalanine; uroporphyrinogen I; coproporphyrinogen I; gamma-glutamyl-3-aminopropiononitrile; GM2; GM1; PRPP; UDP-glucose; CDP; dTDP; L-3-cyanoalanine; antichymotrypsin; antitrypsin; apoA1; haptoglobin; chitobiose; Chenodeoxycholate; tauroursodeoxycholate; glycoursodeoxycholate; sulfochenodeoxycholate; glutathionyl-leukotriene C4; S-glutathionyl-2-4-dinitrobenzene; S-glutathionyl-ethacrynic acid; lithocholate; ursodeoxycholate; sulfotaurolithocholate; reverse triiodthyronine; malonyl-CoA; eicosanoyl-CoA; CoA; 3-oxodocosanoyl-CoA; maltononaose; 2,3-cyclic-UMP; 3-UMP; ceramide pool; alloxan; hepoxilin A3; cis-erucic acid; behenic acid; trans-4-hydroxy-L-proline; 3alpha,12alpha-dihydroxy-5beta-cholanate; taurodeoxycholate; FMN; SAH; kynurenine; quinolinate; 3-hydroxy-L-kynurenine; O-acetylcarnitine; O-propanoylcarnitine; (6Z,9Z)-octadecadienoylcarnitine; octadecenoylcarnitine(5); stearoylcarnitine; L-palmitoylcarnitine; palmitoleoyl-carnitine; 12(S)-HPETE; SAM; O-Arachidonoyl Ethanolamine; 13(S)-HPODE; 5beta-cholestane-3alpha,7alpha,12alpha,24s,25-pentol; 15(S)-HETrE; C12:0-Ethanolamide, Didecanoyl Ethanolamide; Dihomo-Gamma-Linolenoyl Ethanolamide; Docosahexaenoyl Ethanolamide; Docosatetraenoyl Ethanolamide (22:4, Delta 7, 10, 13, 16); Heptadecanoyl Thanolamide (C17:0); Hexadecenoyl Ethanolamide, C16:1-Ethanolamide (Delta 9); homogentisate; Linoleoyl Ethanolamide; (R)-mevalonate; Oleoyl Ethanolamide; 2-Linoleoylglycerophosphocholine; 2-Oleoylglycerophosphocholine; 2-Stearoylglycerophosphocholine; 1-Arachidonoyl-Glycero-3-Phosphocholine; 1-Docosahexaenoylglycerophosphocholine; 1-Eicosadienoylglycerophosphocholine (Delta 11,14); 1-Eicosatrienoylglycerophosphocholine (Delta 11, 14, 17); 1-Heptadecanoylglycerophosphocholine; 1-Linoleoylglycerophosphocholine (Delta 9,12); 1-Myristoylglycerophosphocholine; 1-Pentadecanoylglycerophosphocholine, Sn1-Lpc (15:0); 1-Octadeca-Trienoylglycerophosphocholine, Sn1-Lpc (18:3, Delta 9, 12, 15); 1-Octadeca-Trienoylglycerophosphocholine, Sn1-Lpc (18:3, Delta 6, 9, 12); 1-Nonadecanoylglycerophosphocholine, Sn1-Lpc (19:0); 1-Eicosenoylglycerophosphocholine (Delta 11) ,Sn1-Lpc (20:1); 1-Dihomo-Linolenoylglycerophosphocholine (20:3, Delta 8, 11, 14), Lysopc A C20:3; 1-Eicosatetraenoylglycerophosphocholine (Delta 8, 11, 14, 17), Sn1-Lpc (20:4); 1-Eicosapentenoylglycerophosphocholine (Delta 5, 8, 11, 14, 17), Sn1-Lpc (20:5); 1-Docosatetraenoylglycerophosphocholine (Delta 7, 10, 13, 16), Sn1-Lpc (22:4); 1-Docosapentenoylglycerophosphocholine (Delta 7, 10, 13, 16, 19), Sn1-Lpc (22:5)-W3; 1-Docosapentenoylglycerophosphocholine (Delta 4, 7, 10, 13, 16), Sn1-Lpc (22:5)-W6; 1-Docosahexenoylglycerophosphocholine (Delta 4, 7, 10, 13, 16, 19), Sn1-Lpc (22:6); 1-Lignocericylglycerophosphocholine (24:0), Lysopc A C24; 1-Oleoylglycerophosphocholine (Delta 9); 1-Palmitoylglycerophosphocholine; 1-Palmitoleoylglycerophosphocholine (Delta 9); 1-Stearoylglycerophosphocholine; L-hydroxylysine; 1-Didecanoylglycerophosphoethanolamine (C12:0 Pe); 1-Tridecanoylglycerophosphoethanolamine (C13:0 Pe); 1-Myristoylglycerophosphoethanolamine (C14:0 Pe); 1-Pentadecanoylglycerophosphoethanolamine (C15:0 Pe); 1-Hexadecenoylglycerophosphoethanolamine (C16:1 Pe, Delta 9); 1-Heptadecanoylglycerophosphoethanolamine (C17:0 Pe); 1-Eicosatrienoylglycerophosphoethanolamine (Delta 11, 14, 17), Lpe (20:3); 1-Docosatetraenoyglycerophosphoethanolamine (22:4, Delta 7, 10, 13, 16); 1-Docosahexenoylglyceroethanolamine (Delta 4, 7, 10, 13, 16, 19), Lpe (22:6); 2-Linoleoylglycerophosphoethanolamine; 1-Arachidonoyl-Sn-Glycero-3-Phosphoethanolamine; 1-Dihomo-Linolenoylglycerophosphoethanolamine (20:3, Delta 8, 11, 14); 1-Linoleoylglycerophosphoethanolamine (Delta 9,12); Pentadecanoyl Thanolamide (C15:0); 1-Oleoylglycerophosphoethanolamine (Delta 9); 1-Palmitoylglycerophosphoethanolamine; 1-Stearoylglycerophosphoethanolamine; Palmitoylethanolamide; Sm (D18:0/24:1), Sphingomyelin; Sm (D18:1/14:0), Sphingomyelin; Sm (D18:1/15:0), Sphingomyelin; Sm (D18:1/16:0), Sphingomyelin; Sm (D18:1/16:1), Sphingomyelin; Sm (D18:1/17:0), Sphingomyelin; Sm (D18:1/18:0), Sphingomyelin; Sm (D18:1/18:1), Sphingomyelin; Sm (D18:1/20:0), Sphingomyelin; Sm (D18:1/20:1), Sphingomyelin; Sm (D18:1/21:0), Sphingomyelin; Sm (D18:1/22:0), Sphingomyelin; Sm (D18:1/22:1), Sphingomyelin; Sm (D18:1/23:0), Sphingomyelin; Sm (D18:0/24:0), Sphingomyelin; Sm (D18:0/25:0), Sphingomyelin; Stearoyl Ethanolamide; C14:0-Ethanolamide, Tetradecanoyl Ethanolamide; Tridecanoyl Thanolamide (C13:0); urocanate; 1-Vaccenoyl-Cholesterol, Cholesterol-Ester (18:1, Delta 11).

Boundary reactions, extracellular, both ways: 1-Linoleoyl-Cholesterol, Cholesterol-Ester (18:2, Delta 9, 12); 1-Gamma-Linolenoyl-Cholesterol, Cholesterol-Ester (18:3, Delta 6, 9, 12); Cholesteryl Arachidonate, Cholesterol-Ester (20:4, Delta 5,8,11,14); 1-Timnodnoyl-Cholesterol, Cholesterol-Ester (20:5, Delta 5,8,11,14,17); Cholesteryl Docosahexanoate, Cholesterol-Ester (22:6, Delta 4,7,10,13,16,19); cis-gondoic acid; lauric acid; (9E)-tetradecenoic acid; hippurate; P-Cresol; SM pool; N-acetylgalactosamine; N-acetylneuraminate; phosphatidate-LD-TAG pool; 3alpha,7alpha-dihydroxy-5beta-cholestanate; 3alpha,7alpha,12alpha-trihydroxy-5beta-cholestanate; 5beta-cholestane-3alpha,7alpha,26-triol; 7alpha-hydroxycholest-4-en-3-one; 7alpha,12alpha-dihydroxycholest-4-en-3-one; 7-Ketolithocholate; 2-oxobutyrate; PPi; NH4+; putrescine; spermidine; phenylpyruvate; tyramine; 2-hydroxyphenylacetate; 4-androstene-3,17-dione; 16alpha-hydroxydehydroepiandrosterone; 5alpha-androstane-3,17-dione; 5alpha-androstane-3alpha,17beta-diol; 2-hydroxyestradiol-17beta; 2-methoxyestrone; 2-methoxyestradiol-17beta; 21-hydroxyallopregnanolone; 11-deoxycortisol; 11-deoxycorticosterone; pregnenolone; allopregnanolone; 17alpha-hydroxyprogesterone; 17alpha-hydroxypregnenolone; 5alpha-pregnane-3,20-dione; pregnenolone sulfate; 17alpha-hydroxypregnenolone sulfate; (18R)-HEPE; 5(S)-HEPE; 5,15-DiHETE; 15-deoxy-prostaglandin J2; 11-dehydro-thromboxane B2; N8-acetylspermidine; tryptamine; N-methylsalsolinol; N-methylhistamine; 1,3-diaminopropane; sphingosine; hexadecenoylcarnitine(9); 5-hydroxytryptophol; 5,10-methylene-THF; protoporphyrin; quinonoid dihydrobiopterin; selenomethionine; N1-acetylspermidine; calcitriol; cocaine; Dopamine-4-O-Glucuronide; Dopamine-3-O-Glucuronide; 5-S-glutathionyl-dopamine; GD3; glucosylceramide pool; GM3; GD2; GD1a; 12-Dehydrocholic acid; 12-Oxodeoxycholic acid; 12oxo-3alpha,7alpha-Dihydroxy-5beta-cholan-24-oic acid; 3-Dehydrochenodeoxychollyc acid; 7oxo-3alpha-hydroxy-5beta-cholan-24-oic acid; 3-Dehydrocholic acid; 3oxo-7alpha,12alpha-Dihydroxy-5beta-cholan-24-oic acid; 3-dehydro-Deoxycholate; 3-dehydro-Lithocholate; 7-Dehydrochenodeoxycholic acid; 7oxo-3alpha-hydroxy-5beta-cholan-24-oic acid; 7-Dehydrocholic acid; 7-Oxodeoxycholic acid; 7oxo-3alpha,12alpha-Dihydroxy-5beta-cholan-24-oic acid; Cholic acid-24glucuronide, CA-24G; Cholic acid 3-sulfate; Chenodeoxycholic acid-24glucuronide, CDCA-24G; Chenodeoxycholic acid-3glucuronide, CDCA-3G; Coprostanol; Deoxycholic acid-24glucuronide, CDA-24G; Deoxycholic acid-3glucuronide, CDA-3G; Deoxycholic acid 3-sulfate; Glycocholic acid 3-sulfate; Glycochenodeoxycholic acid 3-sulfate; Glycodeoxycholic acid 3-sulfate; Glycoursodeoxycholic acid 3-sulfate; Hyocholic acid-24glucuronide, HCA-24G; Hyocholic acid-6glucuronide, HCA-6G; Hyodeoxycholic acid-24glucuronide, HDCA-24G; Hyodeoxycholic acid-6glucuronide, HDCA-6G; Hyocholic acid; gamma-Muricholate; Isochenodeoxycholic acid; 3beta,7alpha-Dihydroxy-5beta-cholanic acid; Isochenodeoxycholic acid; 3beta,7alpha,12alpha-Trihydroxy-5beta-cholanic acid; Lithocholic acid-24glucuronide, CDCA-24G; Lithocholic acid-3glucuronide, CDCA-3G; Lithocholic acid 3-sulfate; Taurocholic acid 3-sulfate; Taurochenodeoxycholic acid 3-sulfate; Taurodeoxycholic acid 3-sulfate; Taurohyocholic acid; N-(3alpha,6alpha,7alpha-Trihydroxy-5beta-cholan-24-oyl)taurine; Tauroursodeoxycholic acid 3-sulfate; Ursocholic acid; 3alpha,7beta,12alpha-Trihydroxy-5beta-cholan-24-oic acid; 3alpha,7beta,12alpha-Trihydroxy-5beta-cholanic acid; 7beta-Hydroxyisocholic acid; 7-Epicholic acid; Ursodeoxycholic acid 3-sulfate; 1'-OH-midazolam; 2-hydroxy-atorvastatin-acid / ortho-hydroxy-atorvastatin acid; 2-hydroxy-atorvastatin-lactone / ortho-hydroxy-atorvastatin lactone; 3'-S-hydroxy-pravastatin; 3'-S-hydroxy-pravastatin-tetranor; 3-alpha-iso-pravastatin; 4-hydroxy-atorvastatin-acid / para-hydroxy-atorvastatin acid; 4-hydroxy-atorvastatin-lactone / para-hydroxy-atorvastatin lactone; 4-OH-midazolam; 3-keto-5,6,-dihydroxy-pravastatin; 5,6-epoxy-3-alpha-iso-pravastatin; 6-epipravastatin; 6'-exomethylene-lovastatin-acid form; 7-hydroxy-3-alpha-iso-pravastatin; acetaminophen/paracetamol; Acetaminophen glucuronide; acetaminophen-glutathione-conjugate; allopurinol; atorvastatin-acid; atorvastatin-lactone; S-carboxy ibuprofen; cerivastatin; cerivastatin-M1; cerivastatin-M23; cerivastatin-M24; cyclosporine; desacyl dehydro-pravastatin; fluvastatin; ibuprofen-R; 3'-hydroxy-iso-delta-4',5'-hydroxy acid form of lovastatin; Losartan; lovastatin lactone form; Midazolam; acetaminophen-mercapturate-conjugate/N-acetyl-cysteine-acetaminophen; pitavastatin; pravastatin; pravastatin glucuronide; rosuvastatin; simvastatin lactone form; simvastatin dihydroxy acid form; sulphate-conjugate-acetaminophen.

Boundary reactions, extracellular, both ways: Tacrolimus; triol metabolite of pravastatin; TAG-chylomicron pool; 1,2-diacylglycerol-chylomicron pool; fatty acid-chylomicron pool; 1-acylglycerol-chylomicron pool; 1-acylglycerol-VLDL pool; (10Z)-heptadecenoic acid; (11Z,14Z)-eicosadienoic acid; (11Z,14Z,17Z)-eicosatrienoic acid; (13Z)-eicosenoic acid; (13Z)-octadecenoic acid; (13Z,16Z)-docosadienoic acid; (7Z)-octadecenoic acid; (7Z)-tetradecenoic acid; 10,13,16,19-docosatetraenoic acid; 10,13,16-docosatriynoic acid; 12,15,18,21-tetracosatetraenoic acid; 13,16,19-docosatrienoic acid; 7-palmitoleic acid; 8,11-eicosadienoic acid; 9-eicosenoic acid; 9-heptadecylenic acid; cis-cetoleic acid; henicosanoic acid; mead acid; nonadecylic acid; physeteric acid; tricosanoic acid; tridecylic acid; ximenic acid; bile-PC pool; carbonate; maltoheptaose; maltohexaose; maltopentaose; maltotetraose; guanidine; metformin; fatty acid-LD-PE pool.

Boundary reactions, lysosome, both ways: cholesterol-ester pool.

Boundary reactions, lysosome, closed by default: [protein]-L-asparagine; Protein-Linked Serine Or Threonine Residue (O-Glycosylation Site); [protein]-L-serine; GD3.

Boundary reactions, cytosol, closed by default: alpha-tocotrienol; spermine; gamma-tocopherol; citrulline; taurine; 5(S)-HPETE; cystine; anthranilate; folate; nicotinamide; pantothenate; ascorbate; K+; PE-LD pool; ADP-ribose-2-phosphate; AKG; formate; 1D-myo-inositol-1,3,4,5-tetrakisphosphate; 1D-myo-inositol-1,3,4-trisphosphate; D-myo-inositol-1,4,5-trisphosphate; 1D-myo-inositol-1,4-bisphosphate; PC-LD pool; N-acetylmethionine; fatty acid-retinol pool; Chenodeoxycholate; lithocholate; ursodeoxycholate; tauroursodeoxycholate; glycoursodeoxycholate; sulfotaurolithocholate; sulfochenodeoxycholate; Tyr-194 Of Apo-Glycogenin Protein (Primer For Glycogen Synthesis); alpha-tocopherol; biotin; (4Z,7Z,10Z,13Z,16Z,19Z)-docosahexaenoyl-CoA; choline; cholate; CoA; DHA; glycochenodeoxycholate; 13-Docosenoyl Coenzyme A; FAD; glycocholate; glycogenin G4G7; palmitate; linoleate; linoleoyl-CoA; linolenoyl-CoA; gamma-linolenoyl-CoA; NAD+; NADP+; oleoyl-CoA; palmitoyl-CoA; pyridoxamine; pyridoxal; pyridoxine; Fatty Acid Retinol; retinol; stearoyl-CoA; taurocholate; taurochenodeoxycholate; taurodeoxycholate; THF; thiamin-PP; thiamin-PPP; EPA; (5Z,8Z,11Z,14Z,17Z)-eicosapentaenoyl-CoA; vitamin D3; 3alpha,7alpha-dihydroxy-5beta-cholestanate; 3alpha,7alpha,12alpha-trihydroxy-5beta-cholestanate; 5beta-cholestane-3alpha,7alpha,26-triol; 7alpha-hydroxycholest-4-en-3-one; 7alpha,12alpha-dihydroxycholest-4-en-3-one; 7-Ketolithocholate; 3alpha,12alpha-dihydroxy-5beta-cholanate; 5beta-cholestane-3alpha,7alpha,12alpha,24s,25-pentol; 3,4-dihydroxyphenylacetaldehyde; nitrite; creatine-phosphate; Na+; 12-Dehydrocholic acid; 12-Oxodeoxycholic acid; 12oxo-3alpha,7alpha-Dihydroxy-5beta-cholan-24-oic acid; 3-Dehydrochenodeoxychollyc acid; 7oxo-3alpha-hydroxy-5beta-cholan-24-oic acid; 3-Dehydrocholic acid; 3oxo-7alpha,12alpha-Dihydroxy-5beta-cholan-24-oic acid; 3-dehydro-Deoxycholate; 3-dehydro-Lithocholate; 7-Dehydrochenodeoxycholic acid; 7oxo-3alpha-hydroxy-5beta-cholan-24-oic acid; 7-Dehydrocholic acid; 7-Oxodeoxycholic acid; 7oxo-3alpha,12alpha-Dihydroxy-5beta-cholan-24-oic acid; Cholic acid-24glucuronide, CA-24G; Cholic acid 3-sulfate; Chenodeoxycholic acid-24glucuronide, CDCA-24G; Chenodeoxycholic acid-3glucuronide, CDCA-3G; Coprostanol; Deoxycholic acid-24glucuronide, CDA-24G; Deoxycholic acid-3glucuronide, CDA-3G; Deoxycholic acid 3-sulfate; Glycocholic acid 3-sulfate; Glycochenodeoxycholic acid 3-sulfate; Glycodeoxycholic acid 3-sulfate; Glycoursodeoxycholic acid 3-sulfate; Hyocholic acid-24glucuronide, HCA-24G; Hyocholic acid-6glucuronide, HCA-6G; Hyodeoxycholic acid-24glucuronide, HDCA-24G; Hyodeoxycholic acid-6glucuronide, HDCA-6G; Hyocholic acid; gamma-Muricholate; Isochenodeoxycholic acid; 3beta,7alpha-Dihydroxy-5beta-cholanic acid; Isochenodeoxycholic acid; 3beta,7alpha,12alpha-Trihydroxy-5beta-cholanic acid; Lithocholic acid-24glucuronide, CDCA-24G; Lithocholic acid-3glucuronide, CDCA-3G; Lithocholic acid 3-sulfate; Taurocholic acid 3-sulfate; Taurochenodeoxycholic acid 3-sulfate; Taurodeoxycholic acid 3-sulfate; Taurohyocholic acid; N-(3alpha,6alpha,7alpha-Trihydroxy-5beta-cholan-24-oyl)taurine; Tauroursodeoxycholic acid 3-sulfate; Ursocholic acid; 3alpha,7beta,12alpha-Trihydroxy-5beta-cholan-24-oic acid; 3alpha,7beta,12alpha-Trihydroxy-5beta-cholanic acid; 7beta-Hydroxyisocholic acid; 7-Epicholic acid; Ursodeoxycholic acid 3-sulfate; histidine; isoleucine; leucine; lysine; methionine; phenylalanine; threonine; tryptophan; valine; alanine; arginine; asparagine; aspartate; cysteine; glutamine; glutamate; proline; serine; tyrosine; glycine; 5-S-glutathionyl-L-dopa; 4-S-Glutathionyl-5,6-Dihydroxyindoline; 5-S-glutathionyl-dopamine; dopaminochrome; 4-aminobutyrate; dopamine; serotonin; adrenaline; acetylcholine; histamine; 4-hydroxy-2-quinolinecarboxylic acid; noradrenaline; tyramine; kynurenine.

Boundary reactions, mitochondria, closed by default: dATP; dCTP; dGTP; dTTP; trans-4-hydroxy-L-proline; cob(II)alamin; cob(I)alamin; biotin.

Boundary reactions, nucleus, closed by default: dATP; dCTP; dGTP; dTTP; ITP; biotin.

Boundary reactions, endoplasmic reticulum, closed by default: dem2emgacpail_prot heparan sulfate; dgpi_prot heparan sulfate; ethanolamine-phosphate; gpi_sig; m3gacpail_prot heparan sulfate; mem2emgacpail_prot heparan sulfate; glycophosphatidylinositol-(GPI)-anchored-protein-precursor; PE-LD pool; palmitoyl-CoA; [protein]-L-serine.

Boundary reactions, Golgi apparatus, closed by default: T-antigen; GD3.

Boundary reactions, peroxisome, closed by default: Na+.

Genes: SERPINA1, NDUFAB1, APOC1, APOE, TXN, TXN2, GYG2, GYG1, ACER3, ACER2, ALB